SRR9275434.asm1 (Gibbons-Lab/2021_microbiome_course_data): Alanine and Aspartate Metabolism
Organism: an organism or community that the file does not name
9 reactions and 15 genes.
The model file names no subsystems; reactions are grouped by the subsystem or pathway that their identifiers have in BiGG, VMH, KEGG or MetaCyc, so a group may be only a fragment of its pathway.

reaction | equation | compartment | EC | gene rule | PMID
ALAR: Alanine racemase | L-Alanine <=> D-Alanine | cytosol | 5.1.1.1 | k141_29_105 or k141_76_21 | -
ALATA_L: L-alanine transaminase | 2-Oxoglutarate + L-Alanine <=> L-Glutamate + Pyruvate | cytosol | 2.6.1.2 | k141_12_47 or k141_15_330 or k141_54_82 | -
ASPTA: Aspartate transaminase | 2-Oxoglutarate + L-Aspartate <=> L-Glutamate + Oxaloacetate | cytosol | 2.6.1.1 | k141_12_47 or k141_15_330 or k141_17_210 or k141_40_11 or k141_52_6 or k141_54_82 | -
ASNNpp: L-asparaginase | L-Asparagine + H2O => L-Aspartate + Ammonium | periplasm | 3.5.1.1, 3.5.1.38, 3.5.5.4 | k141_131_13 or k141_19_78 | -
ASNN: L-asparaginase | L-Asparagine + H2O => L-Aspartate + Ammonium | cytosol | 3.5.1.1, 3.5.1.38, 3.5.5.4 | k141_125_145 or k141_131_13 or k141_19_78 | -
ASNS1: Asparagine synthase (glutamine-hydrolysing) | L-Aspartate + ATP + L-Glutamine + H2O => AMP + L-Asparagine + L-Glutamate + H+ + Diphosphate | cytosol | 6.3.5.4 | k141_125_145 or k141_19_50 | -
ASNS2: Asparagine synthetase | L-Aspartate + ATP + Ammonium => AMP + L-Asparagine + H+ + Diphosphate | cytosol | 6.3.1.1, 6.3.5.4 | k141_131_13 or k141_19_50 or k141_90_10 | -
ASPO1: L-aspartate oxidase | L-Aspartate + H2O + O2 => Hydrogen peroxide + Ammonium + Oxaloacetate | cytosol | 1.4.3.16, 1.4.3.2 | k141_11_48 | -
ASPT: L-aspartase | L-Aspartate => Fumarate + Ammonium | cytosol | 4.3.1.1 | k141_131_15 | -